Lactobacillus sp. UBA5813 (Tjmoutinho/Lactobacillus): Transport
Organism: Lactobacillus sp. UBA5813
93 reactions and 51 genes.
The model file names no subsystems; reactions are grouped by the subsystem or pathway that their identifiers have in BiGG, VMH, KEGG or MetaCyc, so a group may be only a fragment of its pathway.

- H2O [cytosol] + ATP [cytosol] + L-methionine R-oxide [extracellular] => ADP [cytosol] + Phosphate [cytosol] + H+ [cytosol] + L-methionine R-oxide [cytosol]. L-methionine R-oxide transport via ABC system, encoded by 1946729_._3_._peg_._1040 and 1946729_._3_._peg_._1042.
- H2O [cytosol] + ATP [cytosol] + Pb [cytosol] => ADP [cytosol] + Phosphate [cytosol] + H+ [cytosol] + Pb [extracellular]. Lead (Pb+2) ABC transporter, encoded by 1946729_._3_._peg_._1162 or 1946729_._3_._peg_._1232.
- Glycine [extracellular] + H+ [extracellular] <=> Glycine [cytosol] + H+ [cytosol]. glycine transport in/out via proton symport (EC 2.A.3.1.-), encoded by 1946729_._3_._peg_._1178 or 1946729_._3_._peg_._275.
- H2O [cytosol] + ATP [cytosol] + L-alanylglycine [extracellular] => ADP [cytosol] + Phosphate [cytosol] + H+ [cytosol] + L-alanylglycine [cytosol]. oligopeptide-transporting ATPase (EC 3.6.3.23, 3.A.1.5.-), encoded by (1946729_._3_._peg_._531 or 1946729_._3_._peg_._629) or (1946729_._3_._peg_._533 or 1946729_._3_._peg_._627) or (1946729_._3_._peg_._532 or 1946729_._3_._peg_._630) or (1946729_._3_._peg_._1189 or 1946729_._3_._peg_._491 or 1946729_._3_._peg_._536 or 1946729_._3_._peg_._537 or 1946729_._3_._peg_._621 or 1946729_._3_._peg_._622).
- H2O [cytosol] + ATP [cytosol] + ala-L-Thr-L [extracellular] => ADP [cytosol] + Phosphate [cytosol] + H+ [cytosol] + ala-L-Thr-L [cytosol]. Dipeptide transport via ABC system (ala-thr) (EC 3.A.1.5.-), encoded by (1946729_._3_._peg_._531 or 1946729_._3_._peg_._629) or (1946729_._3_._peg_._533 or 1946729_._3_._peg_._627) or (1946729_._3_._peg_._532 or 1946729_._3_._peg_._630) or (1946729_._3_._peg_._1189 or 1946729_._3_._peg_._491 or 1946729_._3_._peg_._536 or 1946729_._3_._peg_._537 or 1946729_._3_._peg_._621 or 1946729_._3_._peg_._622).
- H2O [cytosol] + ATP [cytosol] + ala-L-glu-L [extracellular] => ADP [cytosol] + Phosphate [cytosol] + H+ [cytosol] + ala-L-glu-L [cytosol]. Dipeptide transport via ABC system (ala-glu) (EC 3.A.1.5.-), encoded by (1946729_._3_._peg_._531 or 1946729_._3_._peg_._629) or (1946729_._3_._peg_._533 or 1946729_._3_._peg_._627) or (1946729_._3_._peg_._532 or 1946729_._3_._peg_._630) or (1946729_._3_._peg_._1189 or 1946729_._3_._peg_._491 or 1946729_._3_._peg_._536 or 1946729_._3_._peg_._537 or 1946729_._3_._peg_._621 or 1946729_._3_._peg_._622).
- Phosphoenolpyruvate [cytosol] + Salicin [extracellular] <=> Pyruvate [cytosol] + Salicin-6P [cytosol]. salicin transport via PEP:Pyr PTS, encoded by 1946729_._3_._peg_._101.
- Phosphoenolpyruvate [cytosol] + GLUM [extracellular] <=> Pyruvate [cytosol] + D-Glucosamine phosphate [cytosol]. D-glucosamine transport via PEP:Pyr PTS, encoded by 1946729_._3_._peg_._101.
- Phosphoenolpyruvate [cytosol] + D-Fructose [extracellular] <=> Pyruvate [cytosol] + D-fructose-1-phosphate [cytosol]. D-fructose transport via PEP:Pyr PTS, encoded by 1946729_._3_._peg_._101 and 1946729_._3_._peg_._1582 and 1946729_._3_._peg_._1582 and 1946729_._3_._peg_._1582.
- Phosphoenolpyruvate [cytosol] + D-Mannitol [extracellular] <=> Pyruvate [cytosol] + D-mannitol-1-phosphate [cytosol]. mannitol transport via PEP:Pyr PTS, encoded by 1946729_._3_._peg_._101.
- Phosphoenolpyruvate [cytosol] + Maltose [extracellular] <=> Pyruvate [cytosol] + maltose-6-phosphate [cytosol]. maltose transport via PEP:Pyr PTS, encoded by 1946729_._3_._peg_._101.
- Phosphoenolpyruvate [cytosol] + Sucrose [extracellular] <=> Pyruvate [cytosol] + 6-Phosphosucrose [cytosol]. sucrose transport via PEP:Pyr PTS, encoded by 1946729_._3_._peg_._101 and 1946729_._3_._peg_._367 and 1946729_._3_._peg_._367.
- Phosphoenolpyruvate [cytosol] + Dulcose [extracellular] <=> Pyruvate [cytosol] + Galactitol 1-phosphate [cytosol]. Galactitol transport via PEP:Pyr PTS, encoded by 1946729_._3_._peg_._101.
- Phosphoenolpyruvate [cytosol] + N-Acetyl-D-glucosamine [extracellular] <=> Pyruvate [cytosol] + N-Acetyl-D-glucosamine 6-phosphate [cytosol]. N-Acetyl-D-glucosamine transport via PEP:Pyr PTS, encoded by 1946729_._3_._peg_._101.
- Phosphoenolpyruvate [cytosol] + Ursin [extracellular] <=> Pyruvate [cytosol] + Arbutin-6P [cytosol]. arbutin transport via PEP:Pyr PTS, encoded by 1946729_._3_._peg_._101.
- Phosphoenolpyruvate [cytosol] + Sorbitol [extracellular] <=> Pyruvate [cytosol] + Sorbitol 6-phosphate [cytosol]. D-sorbitol transport via PEP:Pyr PTS, encoded by 1946729_._3_._peg_._101.
- Phosphoenolpyruvate [cytosol] + D-Mannose [extracellular] <=> Pyruvate [cytosol] + D-mannose-6-phosphate [cytosol]. D-mannose transport via PEP:Pyr PTS, encoded by 1946729_._3_._peg_._101.
- D-Glucose [extracellular] + Phosphoenolpyruvate [cytosol] <=> Pyruvate [cytosol] + D-glucose-6-phosphate [cytosol]. D-glucose transport via PEP:Pyr PTS, encoded by 1946729_._3_._peg_._101.
- Phosphoenolpyruvate [cytosol] + TRHL [extracellular] <=> Pyruvate [cytosol] + Trehalose 6-phosphate [cytosol]. trehalose transport via PEP:Pyr PTS, encoded by 1946729_._3_._peg_._101 and 1946729_._3_._peg_._868 and 1946729_._3_._peg_._868.
- Phosphoenolpyruvate [cytosol] + CELB [extracellular] <=> Pyruvate [cytosol] + cellobiose 6-phoshate [cytosol]. cellobiose transport via PEP:Pyr PTS, encoded by 1946729_._3_._peg_._77.
- H2O [cytosol] + ATP [cytosol] + Cd2+ [cytosol] => ADP [cytosol] + Phosphate [cytosol] + H+ [cytosol] + Cd2+ [extracellular]. Cadmium-translocating P-type ATPase (EC 3.6.3.3, 3.6.3.46, 3.A.3.-.-), encoded by 1946729_._3_._peg_._1162 or 1946729_._3_._peg_._1232.
- H2O [cytosol] + ATP [cytosol] + Glycerol-3-phosphate [extracellular] => ADP [cytosol] + Phosphate [cytosol] + H+ [cytosol] + Glycerol-3-phosphate [cytosol]. ATP phosphohydrolase (glycerol-3-phosphate-importing) (EC 3.6.3.20, 7.6.2.j), encoded by 1946729_._3_._peg_._1449 or 1946729_._3_._peg_._1451.
- H2O [cytosol] => H2O [extracellular]. H2Ot5, no gene assigned.
- H2O [cytosol] + ATP [cytosol] + Cys-Gly [extracellular] => ADP [cytosol] + Phosphate [cytosol] + H+ [cytosol] + Cys-Gly [cytosol]. oligopeptide-transporting ATPase (EC 3.6.3.23, 3.A.1.5.-), encoded by (1946729_._3_._peg_._531 or 1946729_._3_._peg_._629) or (1946729_._3_._peg_._533 or 1946729_._3_._peg_._627) or (1946729_._3_._peg_._532 or 1946729_._3_._peg_._630) or (1946729_._3_._peg_._1189 or 1946729_._3_._peg_._491 or 1946729_._3_._peg_._536 or 1946729_._3_._peg_._537 or 1946729_._3_._peg_._621 or 1946729_._3_._peg_._622).
- H2O [cytosol] + ATP [cytosol] + Gly-Met [extracellular] => ADP [cytosol] + Phosphate [cytosol] + H+ [cytosol] + Gly-Met [cytosol]. oligopeptide-transporting ATPase (EC 3.6.3.23, 3.A.1.5.-), encoded by (1946729_._3_._peg_._531 or 1946729_._3_._peg_._629) or (1946729_._3_._peg_._533 or 1946729_._3_._peg_._627) or (1946729_._3_._peg_._532 or 1946729_._3_._peg_._630) or (1946729_._3_._peg_._1189 or 1946729_._3_._peg_._491 or 1946729_._3_._peg_._536 or 1946729_._3_._peg_._537 or 1946729_._3_._peg_._621 or 1946729_._3_._peg_._622).
- H2O [cytosol] + ATP [cytosol] + Phosphate [extracellular] <=> ADP [cytosol] + 2 Phosphate [cytosol] + H+ [cytosol]. phosphate-transporting ATPase (EC 3.6.3.27, 3.A.1.7.-, 7.3.2.1), encoded by (1946729_._3_._peg_._335 or 1946729_._3_._peg_._400) and (1946729_._3_._peg_._336 or 1946729_._3_._peg_._399) and (1946729_._3_._peg_._337 or 1946729_._3_._peg_._398) and (1946729_._3_._peg_._338 or 1946729_._3_._peg_._339 or 1946729_._3_._peg_._396 or 1946729_._3_._peg_._397).
- H2O [cytosol] + ATP [cytosol] + L-Methionine [extracellular] => ADP [cytosol] + Phosphate [cytosol] + L-Methionine [cytosol] + H+ [cytosol]. nonpolar-amino-acid-transporting ATPase (EC 3.6.3.22), encoded by 1946729_._3_._peg_._1040 and 1946729_._3_._peg_._1042.
- H2O [cytosol] + ATP [cytosol] + Zn2+ [extracellular] => ADP [cytosol] + Phosphate [cytosol] + Zn2+ [cytosol] + H+ [cytosol]. zinc transport via ABC system (EC 3.A.1.15.-, 7.2.2.s), encoded by 1946729_._3_._peg_._1581.
- H2O [cytosol] + ATP [cytosol] + ala-L-asp-L [extracellular] => ADP [cytosol] + Phosphate [cytosol] + H+ [cytosol] + ala-L-asp-L [cytosol]. oligopeptide-transporting ATPase (EC 3.6.3.23, 3.A.1.5.-), encoded by (1946729_._3_._peg_._531 or 1946729_._3_._peg_._629) or (1946729_._3_._peg_._533 or 1946729_._3_._peg_._627) or (1946729_._3_._peg_._532 or 1946729_._3_._peg_._630) or (1946729_._3_._peg_._1189 or 1946729_._3_._peg_._491 or 1946729_._3_._peg_._536 or 1946729_._3_._peg_._537 or 1946729_._3_._peg_._621 or 1946729_._3_._peg_._622).
- H2O [cytosol] + ATP [cytosol] + Gly-Phe [extracellular] => ADP [cytosol] + Phosphate [cytosol] + H+ [cytosol] + Gly-Phe [cytosol]. Gly-Phe ABC transporters (EC 3.A.1.5.-), encoded by (1946729_._3_._peg_._531 or 1946729_._3_._peg_._629) or (1946729_._3_._peg_._533 or 1946729_._3_._peg_._627) or (1946729_._3_._peg_._532 or 1946729_._3_._peg_._630) or (1946729_._3_._peg_._1189 or 1946729_._3_._peg_._491 or 1946729_._3_._peg_._536 or 1946729_._3_._peg_._537 or 1946729_._3_._peg_._621 or 1946729_._3_._peg_._622).
- H+ [extracellular] + D-Serine [extracellular] <=> H+ [cytosol] + D-Serine [cytosol]. D-serine transport via proton symport (EC 2.A.3.1.-), encoded by 1946729_._3_._peg_._1178 or 1946729_._3_._peg_._275.
- L-Glutamate [extracellular] + GABA [cytosol] <=> L-Glutamate [cytosol] + GABA [extracellular]. 4-aminobutyrate/glutamate antiport, encoded by 1946729_._3_._peg_._1670.
- L-Serine [extracellular] + H+ [extracellular] <=> L-Serine [cytosol] + H+ [cytosol]. SERt2 (EC 2.A.42.-.-), encoded by 1946729_._3_._peg_._1178 or 1946729_._3_._peg_._275.
- H2O [cytosol] + ATP [cytosol] + D-Methionine [extracellular] => ADP [cytosol] + Phosphate [cytosol] + H+ [cytosol] + D-Methionine [cytosol]. D-methionine transport via ABC system (EC 7.4.2.j), encoded by 1946729_._3_._peg_._1040 and 1946729_._3_._peg_._1042.
- H2O [cytosol] + ATP [cytosol] + Gly-Cys [extracellular] => ADP [cytosol] + Phosphate [cytosol] + H+ [cytosol] + Gly-Cys [cytosol]. Gly-Cys ABC transporters (EC 3.A.1.5.-), encoded by (1946729_._3_._peg_._531 or 1946729_._3_._peg_._629) or (1946729_._3_._peg_._533 or 1946729_._3_._peg_._627) or (1946729_._3_._peg_._532 or 1946729_._3_._peg_._630) or (1946729_._3_._peg_._1189 or 1946729_._3_._peg_._491 or 1946729_._3_._peg_._536 or 1946729_._3_._peg_._537 or 1946729_._3_._peg_._621 or 1946729_._3_._peg_._622).
- H+ [extracellular] + XAN [extracellular] <=> H+ [cytosol] + XAN [cytosol]. Xanthine ion-coupled transport (EC 2.A.40.-.-), encoded by 1946729_._3_._peg_._500.
- H2O [cytosol] + ATP [cytosol] + Gly-Gln [extracellular] => ADP [cytosol] + Phosphate [cytosol] + H+ [cytosol] + Gly-Gln [cytosol]. oligopeptide-transporting ATPase (EC 3.6.3.23, 3.A.1.5.-), encoded by (1946729_._3_._peg_._531 or 1946729_._3_._peg_._629) or (1946729_._3_._peg_._533 or 1946729_._3_._peg_._627) or (1946729_._3_._peg_._532 or 1946729_._3_._peg_._630) or (1946729_._3_._peg_._1189 or 1946729_._3_._peg_._491 or 1946729_._3_._peg_._536 or 1946729_._3_._peg_._537 or 1946729_._3_._peg_._621 or 1946729_._3_._peg_._622).
- H+ [extracellular] + Riboflavin [extracellular] <=> H+ [cytosol] + Riboflavin [cytosol]. riboflavin transport in via proton symport, encoded by 1946729_._3_._peg_._1487.
- H2O [cytosol] + ATP [cytosol] + Amylotriose [extracellular] => ADP [cytosol] + Phosphate [cytosol] + H+ [cytosol] + Amylotriose [cytosol]. ATP phosphohydrolase (disaccharide-importing) (EC 3.6.3.18), encoded by 1946729_._3_._peg_._1106.
- H+ [extracellular] + D-Alanine [extracellular] <=> H+ [cytosol] + D-Alanine [cytosol]. D-alanine transport via proton symport (EC 2.A.3.1.-), encoded by (1946729_._3_._peg_._1178 or 1946729_._3_._peg_._275) or (1946729_._3_._peg_._1178 or 1946729_._3_._peg_._275).
- H2O [cytosol] + ATP [cytosol] + Maltose [extracellular] => ADP [cytosol] + Phosphate [cytosol] + H+ [cytosol] + Maltose [cytosol]. Maltose-ABC transport (EC 3.6.3.18, 3.6.3.19, 3.A.1.1.-), encoded by 1946729_._3_._peg_._1106.
- H2O [cytosol] + ATP [cytosol] + Gly-Tyr [extracellular] => ADP [cytosol] + Phosphate [cytosol] + H+ [cytosol] + Gly-Tyr [cytosol]. Gly-Try ABC transporters (EC 3.A.1.5.-), encoded by (1946729_._3_._peg_._531 or 1946729_._3_._peg_._629) or (1946729_._3_._peg_._533 or 1946729_._3_._peg_._627) or (1946729_._3_._peg_._532 or 1946729_._3_._peg_._630) or (1946729_._3_._peg_._1189 or 1946729_._3_._peg_._491 or 1946729_._3_._peg_._536 or 1946729_._3_._peg_._537 or 1946729_._3_._peg_._621 or 1946729_._3_._peg_._622).
- H2O [cytosol] + ATP [cytosol] + fe3 [extracellular] => ADP [cytosol] + Phosphate [cytosol] + H+ [cytosol] + fe3 [cytosol]. ATP phosphohydrolase (ferric-ion-transporting) (EC 3.6.3.30, 7.2.2.e), no gene assigned.
- H+ [cytosol] + Na+ [extracellular] <=> H+ [extracellular] + Na+ [cytosol]. Proton sodium antiport, encoded by 1946729_._3_._peg_._1209 or 1946729_._3_._peg_._1209.
- Mn2+ [extracellular] + H+ [extracellular] => Mn2+ [cytosol] + H+ [cytosol]. manganese transport in via proton symport (EC 2.A.55.-.-), encoded by 1946729_._3_._peg_._200.
- Co2+ [cytosol] <=> Co2+ [extracellular]. cobalt transport in/out via permease (no H+), encoded by 1946729_._3_._peg_._1454.
- H2O [cytosol] + ATP [cytosol] + L-Methionine S-oxide [extracellular] => ADP [cytosol] + Phosphate [cytosol] + H+ [cytosol] + L-Methionine S-oxide [cytosol]. L-methionine S-oxide transport via ABC system, encoded by 1946729_._3_._peg_._1040 and 1946729_._3_._peg_._1042.
- H2O [cytosol] + ATP [cytosol] + Hg2+ [cytosol] => ADP [cytosol] + Phosphate [cytosol] + H+ [cytosol] + Hg2+ [extracellular]. Mercury (Hg+2) ABC transporter, encoded by 1946729_._3_._peg_._1162 or 1946729_._3_._peg_._1232.
- H2O [cytosol] + ATP [cytosol] + Ala-Leu [extracellular] => ADP [cytosol] + Phosphate [cytosol] + H+ [cytosol] + Ala-Leu [cytosol]. oligopeptide-transporting ATPase (EC 3.6.3.23, 3.A.1.5.-), encoded by (1946729_._3_._peg_._531 or 1946729_._3_._peg_._629) or (1946729_._3_._peg_._533 or 1946729_._3_._peg_._627) or (1946729_._3_._peg_._532 or 1946729_._3_._peg_._630) or (1946729_._3_._peg_._1189 or 1946729_._3_._peg_._491 or 1946729_._3_._peg_._536 or 1946729_._3_._peg_._537 or 1946729_._3_._peg_._621 or 1946729_._3_._peg_._622).
- H2O [cytosol] + ATP [cytosol] + gly-asp-L [extracellular] => ADP [cytosol] + Phosphate [cytosol] + H+ [cytosol] + gly-asp-L [cytosol]. oligopeptide-transporting ATPase (EC 3.6.3.23), encoded by (1946729_._3_._peg_._531 or 1946729_._3_._peg_._629) or (1946729_._3_._peg_._533 or 1946729_._3_._peg_._627) or (1946729_._3_._peg_._532 or 1946729_._3_._peg_._630) or (1946729_._3_._peg_._1189 or 1946729_._3_._peg_._491 or 1946729_._3_._peg_._536 or 1946729_._3_._peg_._537 or 1946729_._3_._peg_._621 or 1946729_._3_._peg_._622).
- H+ [extracellular] + HYXN [extracellular] <=> H+ [cytosol] + HYXN [cytosol]. Hypoxanthine ion-coupled transport, encoded by 1946729_._3_._peg_._1224 or 1946729_._3_._peg_._1225 or 1946729_._3_._peg_._1227.
- H2O [cytosol] + ATP [cytosol] + gly-pro-L [extracellular] => ADP [cytosol] + Phosphate [cytosol] + H+ [cytosol] + gly-pro-L [cytosol]. Dipeptide transport via ABC system (gly-pro-L) (EC 3.A.1.5.-), encoded by (1946729_._3_._peg_._531 or 1946729_._3_._peg_._629) or (1946729_._3_._peg_._533 or 1946729_._3_._peg_._627) or (1946729_._3_._peg_._532 or 1946729_._3_._peg_._630) or (1946729_._3_._peg_._1189 or 1946729_._3_._peg_._491 or 1946729_._3_._peg_._536 or 1946729_._3_._peg_._537 or 1946729_._3_._peg_._621 or 1946729_._3_._peg_._622).
- H2O [cytosol] + ATP [cytosol] + Maltohexaose [extracellular] => ADP [cytosol] + Phosphate [cytosol] + H+ [cytosol] + Maltohexaose [cytosol]. maltohexaose transport via ABC system, encoded by 1946729_._3_._peg_._1106.
- H2O [cytosol] + ATP [cytosol] + Gly-Leu [extracellular] => ADP [cytosol] + Phosphate [cytosol] + H+ [cytosol] + Gly-Leu [cytosol]. Gly-Leu ABC transporters (EC 3.A.1.5.-), encoded by (1946729_._3_._peg_._531 or 1946729_._3_._peg_._629) or (1946729_._3_._peg_._533 or 1946729_._3_._peg_._627) or (1946729_._3_._peg_._532 or 1946729_._3_._peg_._630) or (1946729_._3_._peg_._1189 or 1946729_._3_._peg_._491 or 1946729_._3_._peg_._536 or 1946729_._3_._peg_._537 or 1946729_._3_._peg_._621 or 1946729_._3_._peg_._622).
- O2 [extracellular] <=> O2 [cytosol]. O2 transport via diffusion, no gene assigned.
- H2O [cytosol] + ATP [cytosol] + gly-glu-L [extracellular] => ADP [cytosol] + Phosphate [cytosol] + H+ [cytosol] + gly-glu-L [cytosol]. Dipeptide transport via ABC system (gly-glu), encoded by (1946729_._3_._peg_._531 or 1946729_._3_._peg_._629) or (1946729_._3_._peg_._533 or 1946729_._3_._peg_._627) or (1946729_._3_._peg_._532 or 1946729_._3_._peg_._630) or (1946729_._3_._peg_._1189 or 1946729_._3_._peg_._491 or 1946729_._3_._peg_._536 or 1946729_._3_._peg_._537 or 1946729_._3_._peg_._621 or 1946729_._3_._peg_._622).
- H2O [cytosol] + ATP [cytosol] + Ala-Gln [extracellular] => ADP [cytosol] + Phosphate [cytosol] + H+ [cytosol] + Ala-Gln [cytosol]. oligopeptide-transporting ATPase (EC 3.6.3.23, 3.A.1.5.-), encoded by (1946729_._3_._peg_._531 or 1946729_._3_._peg_._629) or (1946729_._3_._peg_._533 or 1946729_._3_._peg_._627) or (1946729_._3_._peg_._532 or 1946729_._3_._peg_._630) or (1946729_._3_._peg_._1189 or 1946729_._3_._peg_._491 or 1946729_._3_._peg_._536 or 1946729_._3_._peg_._537 or 1946729_._3_._peg_._621 or 1946729_._3_._peg_._622).
- H+ [extracellular] + Uracil [extracellular] <=> H+ [cytosol] + Uracil [cytosol]. Uracil permease (EC 2.A.40.-.-), encoded by 1946729_._3_._peg_._40.
- H2O [cytosol] + ATP [cytosol] + L-Glutamine [extracellular] => ADP [cytosol] + Phosphate [cytosol] + L-Glutamine [cytosol] + H+ [cytosol]. ATP phosphohydrolase (polar-amino-acid-importing) (EC 3.6.3.21, 7.4.2.1), encoded by 1946729_._3_._peg_._49.
- H2O [cytosol] + ATP [cytosol] + met-L-ala-L [extracellular] => ADP [cytosol] + Phosphate [cytosol] + H+ [cytosol] + met-L-ala-L [cytosol]. Dipeptide transport via ABC system (met-ala) (EC 3.A.1.5.-), encoded by (1946729_._3_._peg_._531 or 1946729_._3_._peg_._629) or (1946729_._3_._peg_._533 or 1946729_._3_._peg_._627) or (1946729_._3_._peg_._532 or 1946729_._3_._peg_._630) or (1946729_._3_._peg_._1189 or 1946729_._3_._peg_._491 or 1946729_._3_._peg_._536 or 1946729_._3_._peg_._537 or 1946729_._3_._peg_._621 or 1946729_._3_._peg_._622).
- H2O [cytosol] + ATP [cytosol] + gly-asn-L [extracellular] => ADP [cytosol] + Phosphate [cytosol] + H+ [cytosol] + gly-asn-L [cytosol]. Dipeptide transport via ABC system (gly-asn) (EC 3.A.1.5.-), encoded by (1946729_._3_._peg_._531 or 1946729_._3_._peg_._629) or (1946729_._3_._peg_._533 or 1946729_._3_._peg_._627) or (1946729_._3_._peg_._532 or 1946729_._3_._peg_._630) or (1946729_._3_._peg_._1189 or 1946729_._3_._peg_._491 or 1946729_._3_._peg_._536 or 1946729_._3_._peg_._537 or 1946729_._3_._peg_._621 or 1946729_._3_._peg_._622).
- K+ [extracellular] <=> K+ [cytosol]. Potassium uptake (EC 1.A.1.-.-), encoded by 1946729_._3_._peg_._22.
- H2O [cytosol] + ATP [cytosol] + Ala-His [extracellular] => ADP [cytosol] + Phosphate [cytosol] + H+ [cytosol] + Ala-His [cytosol]. oligopeptide-transporting ATPase (EC 3.6.3.23, 3.A.1.5.-), encoded by (1946729_._3_._peg_._531 or 1946729_._3_._peg_._629) or (1946729_._3_._peg_._533 or 1946729_._3_._peg_._627) or (1946729_._3_._peg_._532 or 1946729_._3_._peg_._630) or (1946729_._3_._peg_._1189 or 1946729_._3_._peg_._491 or 1946729_._3_._peg_._536 or 1946729_._3_._peg_._537 or 1946729_._3_._peg_._621 or 1946729_._3_._peg_._622).
- H2O [cytosol] + ATP [cytosol] + Thiamin [extracellular] => ADP [cytosol] + Phosphate [cytosol] + H+ [cytosol] + Thiamin [cytosol]. thiamine transport via ABC system (EC 7.6.2.p), encoded by 1946729_._3_._peg_._959 and 1946729_._3_._peg_._960.
- CO2 [extracellular] <=> CO2 [cytosol]. CO2 transporter via diffusion, no gene assigned.
- L-Arginine [extracellular] + H+ [extracellular] => L-Arginine [cytosol] + H+ [cytosol]. ARGt2, no gene assigned.
- CoA [extracellular] => CoA [cytosol]. CoA transporter, no gene assigned.
- NADP [extracellular] => NADP [cytosol]. NADP transporter, no gene assigned.
- H+ [extracellular] + L-Isoleucine [extracellular] => H+ [cytosol] + L-Isoleucine [cytosol]. Branched chain amino acid:H+ symporter (Isoleucine), no gene assigned.
- H+ [extracellular] + Thymidine [extracellular] => H+ [cytosol] + Thymidine [cytosol]. Transport of thymidine, extracellular, no gene assigned.
- Sulfate [extracellular] + H+ [extracellular] => Sulfate [cytosol] + H+ [cytosol]. sulfate transport in via proton symport (EC 2.A.53.-.-), no gene assigned.
- Cl- [extracellular] => Cl- [cytosol]. chlorideion transport out via diffusion, no gene assigned.
- H+ [extracellular] + Folate [extracellular] => H+ [cytosol] + Folate [cytosol]. folate transport via proton simport, no gene assigned.
- NAD [cytosol] + 2.8 H+ [extracellular] + 2-Demethylmenaquinol 8 [cytosol] => NADH [cytosol] + 3.8 H+ [cytosol] + 2-Demethylmenaquinone 8 [cytosol]. NADH dehydrogenase (demethylmenaquinone-8 & 2.8 protons) (EC 1.6.5.3), no gene assigned.
- Ca2+ [extracellular] + H+ [cytosol] => Ca2+ [cytosol] + H+ [extracellular]. calcium transport in/out via proton antiporter (EC 2.A.19.-.-), no gene assigned.
- H+ [extracellular] + Deoxyadenosine [extracellular] => H+ [cytosol] + Deoxyadenosine [cytosol]. Transport of deoxyadenosine, extracellular, no gene assigned.
- L-Tryptophan [extracellular] + H+ [extracellular] => L-Tryptophan [cytosol] + H+ [cytosol]. L-tryptophan transport in via proton symport (EC 2.A.3.1.-), no gene assigned.
- H+ [extracellular] + L-Valine [extracellular] => H+ [cytosol] + L-Valine [cytosol]. L-valine transport in via proton symport, no gene assigned.
- H+ [extracellular] + ocdca [extracellular] => H+ [cytosol] + ocdca [cytosol]. Octadecanoate transport via proton symport, no gene assigned.
- Menaquinone 7 [extracellular] => Menaquinone 7 [cytosol]. Menaquinone transport, no gene assigned.
- L-Lysine [extracellular] + H+ [extracellular] => L-Lysine [cytosol] + H+ [cytosol]. L-lysine reversible transport via proton symport, no gene assigned.
- H+ [extracellular] + Adenosine [extracellular] => H+ [cytosol] + Adenosine [cytosol]. ADNt2r, no gene assigned.
- H2O [cytosol] + ATP [cytosol] + Spermidine [extracellular] => ADP [cytosol] + Phosphate [cytosol] + H+ [cytosol] + Spermidine [cytosol]. spermidine transport via ABC system (EC 3.6.3.31), no gene assigned.
- H+ [extracellular] + Guanosine [extracellular] => H+ [cytosol] + Guanosine [cytosol]. Guanosine ion-coupled transport, no gene assigned.
- H+ [extracellular] + Putrescine [extracellular] => H+ [cytosol] + Putrescine [cytosol]. Transport of putrescine, extracellular, no gene assigned.
- H2O [cytosol] + ATP [cytosol] + Cobinamide [extracellular] => ADP [cytosol] + Phosphate [cytosol] + H+ [cytosol] + Cobinamide [cytosol]. Cobinamide transport via ABC system (EC 7.6.2.g), no gene assigned.
- dGTP [extracellular] => dGTP [cytosol]. Dinucleoside transport (dGTP), no gene assigned.
- H2O [cytosol] + ATP [cytosol] + meso-2,6-Diaminopimelate [extracellular] => ADP [cytosol] + Phosphate [cytosol] + H+ [cytosol] + meso-2,6-Diaminopimelate [cytosol]. M-diaminopimelic acid ABC transport (EC 7.4.2.-), no gene assigned.
- H2O [cytosol] + ATP [cytosol] + Heme [extracellular] => ADP [cytosol] + Phosphate [cytosol] + Heme [cytosol] + H+ [cytosol]. Heme transport via ABC system, no gene assigned.
- H2O [cytosol] + ATP [cytosol] + Cu2+ [extracellular] => ADP [cytosol] + Phosphate [cytosol] + Cu2+ [cytosol] + H+ [cytosol]. Copper transport via ABC system, encoded by 1946729_._3_._peg_._1162 or 1946729_._3_._peg_._1232.
- H2O [cytosol] + ATP [cytosol] + Cu2+ [cytosol] => ADP [cytosol] + Phosphate [cytosol] + Cu2+ [extracellular] + H+ [cytosol]. Copper-transporting ATPase (EC 3.6.3.-, 3.6.3.4, 3.A.3.-.-), encoded by 1946729_._3_._peg_._1162 or 1946729_._3_._peg_._1232.
- H2O [cytosol] + ATP [cytosol] + Mg [extracellular] => ADP [cytosol] + Phosphate [cytosol] + H+ [cytosol] + Mg [cytosol]. Mg2+-importing ATPase (EC 3.6.3.2, 7.2.2.m), no gene assigned.
- Mg [cytosol] <=> Mg [extracellular]. magnesium transport in/out via permease (no H+) (EC 1.A.35.-.-), encoded by 1946729_._3_._peg_._1454.

Genes: 1946729_._3_._peg_._1040, 1946729_._3_._peg_._1042, 1946729_._3_._peg_._1162, 1946729_._3_._peg_._1232, 1946729_._3_._peg_._1178, 1946729_._3_._peg_._275, 1946729_._3_._peg_._531, 1946729_._3_._peg_._629, 1946729_._3_._peg_._533, 1946729_._3_._peg_._627, 1946729_._3_._peg_._532, 1946729_._3_._peg_._630, 1946729_._3_._peg_._1189, 1946729_._3_._peg_._491, 1946729_._3_._peg_._536, 1946729_._3_._peg_._537, 1946729_._3_._peg_._621, 1946729_._3_._peg_._622, 1946729_._3_._peg_._101, 1946729_._3_._peg_._1582, 1946729_._3_._peg_._1449, 1946729_._3_._peg_._1451, 1946729_._3_._peg_._335, 1946729_._3_._peg_._400, 1946729_._3_._peg_._336, 1946729_._3_._peg_._399, 1946729_._3_._peg_._337, 1946729_._3_._peg_._398, 1946729_._3_._peg_._338, 1946729_._3_._peg_._339, 1946729_._3_._peg_._396, 1946729_._3_._peg_._397, 1946729_._3_._peg_._1581, 1946729_._3_._peg_._367, 1946729_._3_._peg_._1670, 1946729_._3_._peg_._500, 1946729_._3_._peg_._1487, 1946729_._3_._peg_._1106, 1946729_._3_._peg_._1209, 1946729_._3_._peg_._200, 1946729_._3_._peg_._1454, 1946729_._3_._peg_._868, 1946729_._3_._peg_._1224, 1946729_._3_._peg_._1225, 1946729_._3_._peg_._1227, 1946729_._3_._peg_._40, 1946729_._3_._peg_._49, 1946729_._3_._peg_._22, 1946729_._3_._peg_._959, 1946729_._3_._peg_._960, 1946729_._3_._peg_._77